KBase model GCF_000723465.1: Glycine, serine and threonine metabolism
Organism: Ruminococcus bicirculans (ex Wegman et al. 2014)
13 reactions and 14 genes.
The model file names no subsystems; reactions are grouped by the subsystem or pathway that their identifiers have in BiGG, VMH, KEGG or MetaCyc, so a group may be only a fragment of its pathway.

1. ATP:L-aspartate 4-phosphotransferase, EC 2.7.2.4
   ATP + L-Aspartate <-> ADP + 4-Phospho-L-aspartate  (cytosol)
   Genes: RBI_RS03980

2. L-Aspartate-4-semialdehyde:NADP+ oxidoreductase (phosphorylating), EC 1.2.1.11
   NADPH + H+ + 4-Phospho-L-aspartate -> NADP + Phosphate + L-Aspartate4-semialdehyde  (cytosol)
   Genes: RBI_RS11650

3. L-Homoserine:NAD+ oxidoreductase, EC 1.1.1.3
   NAD + L-Homoserine <-> NADH + H+ + L-Aspartate4-semialdehyde  (cytosol)
   Genes: RBI_RS10070

4. L-Homoserine:NADP+ oxidoreductase, EC 1.1.1.3
   NADP + L-Homoserine <-> NADPH + H+ + L-Aspartate4-semialdehyde  (cytosol)
   Genes: RBI_RS10070

5. ATP:(R)-glycerate 3-phosphotransferase, EC 2.7.1.31
   ATP + Glycerate <-> ADP + H+ + 3-Phosphoglycerate  (cytosol)
   Genes: RBI_RS14160

6. 3-Phospho-D-glycerate:NAD+ 2-oxidoreductase, EC 1.1.1.95
   NAD + 3-Phosphoglycerate <-> NADH + H+ + 3-Phosphonooxypyruvate  (cytosol)
   Genes: RBI_RS08790 and RBI_RS00090

7. 3-Phosphoserine:2-oxoglutarate aminotransferase, EC 2.6.1.52
   2-Oxoglutarate + phosphoserine <-> L-Glutamate + 3-Phosphonooxypyruvate  (cytosol)
   Genes: RBI_RS08795

8. 5,10-Methylenetetrahydrofolate:glycine hydroxymethyltransferase, EC 2.1.2.1
   H2O + Glycine + 5-10-Methylenetetrahydrofolate <-> L-Serine + Tetrahydrofolate  (cytosol)
   Genes: RBI_RS05730

9. L-serine hydro-lyase [adding 1-C-(indol-3-yl)glycerol 3-phosphate; L-tryptophan and glyceraldehyde-3-phosphate-forming], EC 4.2.1.20
   L-Serine + Indoleglycerol phosphate -> H2O + L-Tryptophan + Glyceraldehyde3-phosphate  (cytosol)
   Genes: RBI_RS06140 and RBI_RS06145

10. ATP:L-homoserine O-phosphotransferase, EC 2.7.1.39
   ATP + L-Homoserine <-> ADP + H+ + O-Phospho-L-homoserine  (cytosol)
   Genes: RBI_RS04095 and RBI_RS10085

11. O-phospho-L-homoserine phosphate-lyase (adding water;L-threonine-forming), EC 4.2.3.1, 4.2.99.2
   H2O + O-Phospho-L-homoserine -> Phosphate + L-Threonine  (cytosol)
   Genes: RBI_RS05690

12. L-threonine ammonia-lyase (2-oxobutanoate-forming), EC 4.3.1.19
   L-Threonine -> NH3 + 2-Oxobutyrate  (cytosol)
   Genes: RBI_RS08435

13. O-phospho-L-serine phosphohydrolase, EC 3.1.3.3
   H2O + phosphoserine -> Phosphate + L-Serine  (cytosol)
   Genes: RBI_RS04095